# Methane metabolism - Clostridium kluyveri NBRC 12016
KEGG pathway ckr00680
Organism: Clostridium kluyveri NBRC 12016 (Prokaryotes > Bacteria > Clostridia > Clostridium)
Genes are placed on KEGG's reference pathway by orthology. The organism may not use every step.
Class: Metabolism > Energy metabolism

Methane is metabolized principally by methanotrophs and methanogens in the global carbon cycle. Methanotrophs consume methane as the only source of carbon, while methanogens produce methane as a metabolic byproduct. Methylotrophs, which are microorganisms that can obtain energy for growth by oxidizing one-carbon compounds, such as methanol and methane, are situated between methanotrophs and methanogens. Methanogens can obtain energy for growth by converting a limited number of substrates to methane under anaerobic conditions. Three types of methanogenic pathways are known: CO2 to methane, methanol to methane, and acetate to methane. Methanogens use 2-mercaptoethanesulfonate (CoM; coenzyme M) as the terminal methyl carrier in methanogenesis and have four enzymes for CoM biosynthesis. Coenzyme B-Coenzyme M heterodisulfide reductase (Hdr), requiring for the final reaction steps of methanogenic pathway, is divided into two types: cytoplasmic HdrABC in most methanogens and membrane-bound HdrED in Methanosarcina species. In methanotrophs and methyltrophs methane is oxidized to form formaldehyde, which is at the diverging point for further oxidation to CO2 for energy source and assimilation for biosynthesis. There are three pathways that convert formaldehyde to C2 or C3 compounds: serine pathway, ribulose monophosphate pathway, and xylulose monophosphate pathway. The first two pathways are found in prokaryotes and the third is found in yeast. As a special case of methylotrophs, various amines can be used as carbon sources in trimethylamine metabolism.

## Formaldehyde assimilation, ribulose monophosphate pathway (module M00345, partly present)
1) D-Ribulose 5-phosphate + Formaldehyde => D-arabino-Hex-3-ulose 6-phosphate. Reaction R05338. No gene is listed for this step.
2) D-arabino-Hex-3-ulose 6-phosphate => D-Fructose 6-phosphate. Reaction R05339. No gene is listed for this step.
3) D-Fructose 6-phosphate => D-Fructose 1,6-bisphosphate. ATP + D-Fructose 6-phosphate <=> ADP + D-Fructose 1,6-bisphosphate (R00756, EC 2.7.1.11). Catalysed by 6-phosphofructokinase 1: CKR_3138.
4) D-Fructose 1,6-bisphosphate <=> D-Glyceraldehyde 3-phosphate. D-Fructose 1,6-bisphosphate <=> Glycerone phosphate + D-Glyceraldehyde 3-phosphate (R01068, EC 4.1.2.13). Catalysed by fructose-bisphosphate aldolase, class II: CKR_3178.

## Further reactions
Glycine => L-Serine. 5,10-Methylenetetrahydrofolate + Glycine + H2O <=> Tetrahydrofolate + L-Serine (R00945, EC 2.1.2.1). Catalysed by glycine hydroxymethyltransferase: CKR_1180.
2-Phospho-D-glycerate <=> Phosphoenolpyruvate. 2-Phospho-D-glycerate <=> Phosphoenolpyruvate + H2O (R00658, EC 4.2.1.11). Catalysed by enolase 1/2/3: CKR_2985.
Acetate <=> Acetyl phosphate. ATP + Acetate <=> ADP + Acetyl phosphate (R00315, EC 2.7.2.1). Catalysed by acetate kinase: CKR_1287.
Acetyl phosphate <=> Acetyl-CoA. Acetyl-CoA + Orthophosphate <=> CoA + Acetyl phosphate (R00230, EC 2.3.1.8). Catalysed by phosphate acetyltransferase: CKR_1286.
(2R)-O-Phospho-3-sulfolactate => (2R)-3-Sulfolactate. (2R)-O-Phospho-3-sulfolactate + H2O <=> (2R)-3-Sulfolactate + Orthophosphate (R05789, EC 3.1.3.71). Catalysed by 2-phosphosulfolactate phosphatase: CKR_0113.
(2R)-3-Sulfolactate => 3-Sulfopyruvate. (2R)-3-Sulfolactate + NAD+ <=> 3-Sulfopyruvate + NADH + H+ (R07136, EC 1.1.1.337). Catalysed by L-2-hydroxycarboxylate dehydrogenase (NAD+): CKR_2460.
D-Fructose 1,6-bisphosphate => D-Fructose 6-phosphate. D-Fructose 1,6-bisphosphate + H2O <=> D-Fructose 6-phosphate + Orthophosphate (R00762, EC 3.1.3.11). Catalysed by fructose-1,6-bisphosphatase III: CKR_0716.
3-Phospho-D-glycerate => 3-Phosphonooxypyruvate. 3-Phospho-D-glycerate + NAD+ <=> 3-Phosphonooxypyruvate + NADH + H+ (R01513, EC 1.1.1.95). Catalysed by D-3-phosphoglycerate dehydrogenase / 2-oxoglutarate reductase: CKR_3370, CKR_0381, CKR_1807.
CO2 <=> CO. CO + H2O + 2 Oxidized ferredoxin <=> CO2 + 2 Reduced ferredoxin + 2 H+ (R07157, EC 1.2.7.4). Catalysed by anaerobic carbon-monoxide dehydrogenase catalytic subunit: CKR_1887.
L-Serine => 5,10-Methylenetetrahydromethanopterin. L-Serine + 5,6,7,8-Tetrahydromethanopterin <=> 5,10-Methylenetetrahydromethanopterin + Glycine + H2O (R09099, EC 2.1.2.1). Catalysed by glycine hydroxymethyltransferase: CKR_1180.
2-Phospho-D-glycerate <=> 3-Phospho-D-glycerate (R01518, EC 5.4.2.12). Catalysed by 2,3-bisphosphoglycerate-independent phosphoglycerate mutase: CKR_2986.
CO2 => Formate. CO2 + Hydrogen <=> Formate (R12754, EC 1.17.98.5, 1.17.98.-). Catalysed by iron hydrogenase HydA2: CKR_0754; FeS-containing electron transfer protein: CKR_0753.
Acetyl-CoA => Pyruvate. 2 Reduced ferredoxin + Acetyl-CoA + CO2 + 2 H+ <=> 2 Oxidized ferredoxin + Pyruvate + CoA (R01196, EC 1.2.7.1). Catalysed by pyruvate ferredoxin oxidoreductase alpha subunit: CKR_2647; pyruvate ferredoxin oxidoreductase beta subunit: CKR_2646; pyruvate ferredoxin oxidoreductase delta subunit: CKR_2648; pyruvate ferredoxin oxidoreductase gamma subunit: CKR_2649.
